AGORA2 Clostridioides difficile 050 P50 2011: Zeatin biosynthesis
Organism: Clostridioides difficile 050 P50 2011
3 reactions and 4 genes.

1. 2-Isopentenyl-diphosphate:ATP delta2-isopentenyltransferase
   ATP + Dimethylallyl diphosphate + H+ ⇌ Isopentenyladenosine-5-triphosphate + Diphosphate  (cytosol)
   Genes: HMPREF1123_RS14705 or WP_043897394.1

2. O-Acetyl-L-serine acetate-lyase (adding N6-substituted adenine)
   O-Acetyl-L-serine + trans-Zeatin ⇌ Acetate + H+ + Lupinate  (cytosol)
   Genes: WP_003428627.1 or WP_003429421.1

3. 2-Isopentenyl-diphosphate:ADP delta2-isopentenyltransferase
   ADP + Dimethylallyl diphosphate + H+ ⇌ Isopnetenyladenosine-5-diphosphate + Diphosphate  (cytosol)
   Genes: WP_043897394.1 or HMPREF1123_RS14705